Phenylalanine, tyrosine and tryptophan biosynthesis in Clostridium baratii str. Sullivan
Subsystem of 1415775.6 (emmamglass/PATHGENN), a genome-scale metabolic model of Clostridium baratii str. Sullivan. It holds 17 reactions and 21 genes.
The model file names no subsystems; reactions are grouped by the subsystem or pathway that their identifiers have in BiGG, VMH, KEGG or MetaCyc, so a group may be only a fragment of its pathway.
Gene identifiers with a prefix, such as cbv:U729_419, appear to be sequence matches in KEGG and can belong to other species.

1. Shikimate 5-Dehydrogenase, EC 1.1.1.25, 1.1.1.282
   Shikimate + NADP <=> 3-Dehydroshikimate + NADPH + H+  (cytosol)
   Genes: cbv:U729_419 or fpla:A4U99_01790

2. 3-DEHYDROQUINATE-DEHYDRATASE-RXN, EC 4.2.1.10
   5-Dehydroquinate <=> H2O + 3-Dehydroshikimate  (cytosol)
   Genes: cbv:U729_417

3. Dahpsyn-Rxn.N, EC 2.5.1.54, 4.1.2.15
   H2O + Phosphoenolpyruvate + D-Erythrose4-phosphate => Phosphate + DAHP  (cytosol)
   Genes: cbv:U729_424 or cbv:U729_416

4. 3-Dehydroquinate-Synthase-Rxn.D, EC 4.2.3.4
   DAHP => 5-Dehydroquinate + Phosphate  (cytosol)
   Genes: cbv:U729_423

5. L-Arogenate hydro-lyase (decarboxylating), EC 4.2.1.51, 4.2.1.91
   Pretyrosine + H+ => L-Phenylalanine + H2O + CO2  (cytosol)
   Genes: bbay:A4V04_08065 or cbv:U729_420 or sew:SeSA_A0714 or bop:AXW83_19590

6. L-arogenate:2-oxoglutarate aminotransferase, EC 2.6.1.57, 2.6.1.78
   Oxaloacetate + Pretyrosine <=> L-Aspartate + Prephenate  (cytosol)
   Genes: mdv:C5Q96_00430

7. Prephenate Dehydratase, EC 4.2.1.51, 4.2.1.91
   Prephenate + H+ => Phenylpyruvate + H2O + CO2  (cytosol)
   Genes: bbay:A4V04_08065 or cbv:U729_420 or sew:SeSA_A0714 or bop:AXW83_19590

8. Prephenate Dehydrogenase, EC 1.3.1.12
   NAD + Prephenate => NADH + CO2 + p-hydroxyphenylpyruvate  (cytosol)
   Genes: cbv:U729_415

9. ATP:shikimate 3-phosphotransferase, EC 2.7.1.71
   ATP + Shikimate <=> ADP + H+ + 3-phosphoshikimate  (cytosol)
   Genes: cbv:U729_418 or tbi:Tbis_2209

10. 3-Phosphoshikimate 1-Carboxyvinyltransferase, EC 2.5.1.19
   Phosphoenolpyruvate + 3-phosphoshikimate => 5-O--1-Carboxyvinyl-3-phosphoshikimate + Phosphate  (cytosol)
   Genes: cbv:U729_422

11. Chorismate Synthase, EC 4.2.3.5
   5-O--1-Carboxyvinyl-3-phosphoshikimate => Phosphate + Chorismate  (cytosol)
   Genes: cbv:U729_421

12. ANS, EC 4.1.3.27
   Chorismate + L-Glutamine => Anthranilate + Pyruvate + L-Glutamate + H+  (cytosol)
   Genes: bba:Bd0234

13. ANPRT, EC 2.4.2.18
   Anthranilate + PRPP => N-5-phosphoribosyl-anthranilate + PPi + H+  (cytosol)
   Genes: daa:AKL17_1428

14. Chorismate Pyruvate-Lyase (Amino-Accepting; Anthranilate-Forming), EC 4.1.3.27
   NH3 + Chorismate => H2O + Pyruvate + H+ + Anthranilate  (cytosol)
   Genes: bba:Bd0234

15. Chorismate Mutase, EC 5.4.99.5
   Chorismate => Prephenate  (cytosol)
   Genes: cbv:U729_1847 or cbv:U729_420 or cbv:U729_1212

16. (1S,2R)-1-C-(Indol-3-Yl)Glycerol 3-Phosphate D-Glyceraldehyde-3-Phosphate-Lyase, EC 4.1.2.8, 4.2.1.20
   Indoleglycerol phosphate <=> indol + Glyceraldehyde3-phosphate  (cytosol)
   Genes: cbv:U729_2513

17. L-Serine hydro-lyase (adding indoleglycerol-phosphate), EC 4.2.1.122, 4.2.1.20
   L-Serine + indol => L-Tryptophan + H2O  (cytosol)
   Genes: cbv:U729_2513

Genes: cbv:U729_423, cbv:U729_419, fpla:A4U99_01790, cbv:U729_422, cbv:U729_424, cbv:U729_416, bbay:A4V04_08065, cbv:U729_420, sew:SeSA_A0714, bop:AXW83_19590, bba:Bd0234, cbv:U729_1847, cbv:U729_1212, mdv:C5Q96_00430, cbv:U729_418, tbi:Tbis_2209, cbv:U729_415, cbv:U729_417, cbv:U729_421, cbv:U729_2513, daa:AKL17_1428